One subsystem of GCF_009876345.1 (pascalaldo/bigg_models_data), a genome-scale metabolic model of an organism or community that the file does not name: 4 reactions.
The model file names no subsystems; reactions are grouped by the subsystem or pathway that their identifiers have in BiGG, VMH, KEGG or MetaCyc, so a group may be only a fragment of its pathway.

reaction | equation | compartment | EC | gene rule | PMID
R 3 Hydroxyacid Acyl CoA Synthetase  C101 | 3 Hydroxy 4Z decenic acid + ATP + Coenzyme A -> 3 Hydroxy 4Z decenoyl CoA + AMP + Diphosphate | cytosol | - | - | -
3 hydroxyacyl Coa dehydratase   R  3 hydroxy  4Z  decenyl CoA | 3 Hydroxy 4Z decenoyl CoA <-> 2 trans 4 cis decadienoyl CoA + H2O | cytosol | - | - | -
3 hydroxyacyl Coa dehydratase   3R  3 hydroxydecanoyl CoA | (R)-Hydroxydecanoyl-CoA <-> Trans-Dec-2-enoyl-CoA + H2O | cytosol | - | - | -
R hydroxy acyl CoA thioesterase  C100 | (R)-Hydroxydecanoyl-CoA + H2O -> 3 hydroxydecanoic acid + Coenzyme A + H+ | cytosol | - | - | -

Subsystem: PHAs Metabolism